L-aspartate biosynthesis in an organism or community that the file does not name
Subsystem of filtered-Reactions.tbl (DriesClose/Validation-PaRMMoSaHN), a genome-scale metabolic model of an organism or community that the file does not name. It holds 7 reactions and 2 genes.

1. L-Aspartate:2-oxoglutarate aminotransferase (rxn00260_c0), EC 2.6.1.1
   2-Oxoglutarate + L-Aspartate ⇌ L-Glutamate + Oxaloacetate  (cytosol)
   Genes: OCPOBL_02380 or OCPOBL_04985

2. L-Phenylalanine:2-oxoglutarate aminotransferase (rxn00493_c0), EC 2.6.1.1, 2.6.1.57, 2.6.1.27
   2-Oxoglutarate + L-Phenylalanine ⇌ L-Glutamate + Phenylpyruvate  (cytosol)
   Genes: OCPOBL_02380 or OCPOBL_04985

3. L-Tyrosine:2-oxoglutarate aminotransferase (rxn00527_c0), EC 2.6.1.1
   2-Oxoglutarate + L-Tyrosine ⇌ L-Glutamate + p-hydroxyphenylpyruvate  (cytosol)
   Genes: OCPOBL_02380 or OCPOBL_04985

4. L-Cysteine:2-oxoglutarate aminotransferase (rxn00647_c0), EC 2.6.1.1
   2-Oxoglutarate + L-Cysteine ⇌ L-Glutamate + Mercaptopyruvate  (cytosol)
   Genes: OCPOBL_02380 or OCPOBL_04985

5. L-Cysteate:2-oxoglutarate aminotransferase (rxn01757_c0), EC 2.6.1.1
   2-Oxoglutarate + L-Cysteate ⇌ L-Glutamate + 3-Sulfopyruvate  (cytosol)
   Genes: OCPOBL_02380 or OCPOBL_04985

6. 3-Sulfino-L-alanine:2-oxoglutarate aminotransferase (rxn01906_c0), EC 2.6.1.1
   2-Oxoglutarate + 3-Sulfinoalanine ⇌ L-Glutamate + 3-Sulfinopyruvate  (cytosol)
   Genes: OCPOBL_02380 or OCPOBL_04985

7. L-erythro-4-Hydroxyglutamate:2-oxoglutarate aminotransferase (rxn15507_c0), EC 2.6.1.1
   2-Oxoglutarate + (2S,4R)-2-amino-4-hydroxypentanedioate ⇌ L-Glutamate + (2R)-2-hydroxy-4-oxopentanedioate  (cytosol)
   Genes: OCPOBL_02380 or OCPOBL_04985

Genes: OCPOBL_02380, OCPOBL_04985